Pathway: Metabolic pathways - Persicobacter psychrovividus (part 3 of 7)
KEGG pathway ppsv01100
Organism: Persicobacter psychrovividus (Prokaryotes > Bacteria > Bacteroidota > Persicobacter)
The steps and any description are KEGG's general ones. This genome's genes are matched to them by orthology.

Lipoic acid biosynthesis, plants and bacteria, octanoyl-ACP => dihydrolipoyl-E2/H (module M00881, complete in this genome):
(4) [Glycine cleavage system H]-N6-octanoyl-L-lysine <=> Dihydrolipoylprotein. [Glycine cleavage system H]-N6-octanoyl-L-lysine + [Fe-S] cluster scaffold protein carrying a [4Fe-4S]2+ cluster + 2 S-Adenosyl-L-methionine + 2 Reduced [2Fe-2S] ferredoxin + 8 H+ <=> Dihydrolipoylprotein + [Fe-S] cluster scaffold protein + 2 Hydrogen sulfide + 4 Fe2+ + 2 L-Methionine + 2 5'-Deoxyadenosine + 2 Oxidized [2Fe-2S] ferredoxin (R12424, EC 2.8.1.8). Catalysed by lipoyl synthase: lipA.

Proline metabolism (module M00972, complete in this genome):
(1) L-Ornithine <=> L-Glutamate 5-semialdehyde. L-Ornithine + 2-Oxoglutarate <=> L-Glutamate 5-semialdehyde + L-Glutamate (R00667, EC 2.6.1.13). Catalysed by ornithine--oxo-acid transaminase: rocD (PEPS_05130).
(2) L-Glutamate 5-semialdehyde <=> (S)-1-Pyrroline-5-carboxylate. L-Glutamate 5-semialdehyde <=> (S)-1-Pyrroline-5-carboxylate + H2O (R03314). Non-enzymatic.
(3) (S)-1-Pyrroline-5-carboxylate <=> L-Proline. L-Proline + NAD+ <=> (S)-1-Pyrroline-5-carboxylate + NADH + H+ (R01248, EC 1.5.1.2). Catalysed by pyrroline-5-carboxylate reductase: proC (PEPS_20060). Alternatively: L-Proline + NADP+ <=> (S)-1-Pyrroline-5-carboxylate + NADPH + H+ (R01251, EC 1.5.1.2). Catalysed by pyrroline-5-carboxylate reductase: proC.
(4) L-Proline <=> (S)-1-Pyrroline-5-carboxylate. L-Proline + Quinone <=> (S)-1-Pyrroline-5-carboxylate + Hydroquinone (R01253, EC 1.5.5.2). Catalysed by proline dehydrogenase: putA (PEPS_19670).

Zeaxanthin biosynthesis, lycopene => beta-carotene => zeaxanthin (module M01045, complete in this genome):
(1) Lycopene <=> gamma-Carotene (R05341, EC 5.5.1.19). Catalysed by lycopene beta-cyclase: PEPS_27950.
(2) gamma-Carotene <=> beta-Carotene (R03824, EC 5.5.1.19). Catalysed by lycopene beta-cyclase: PEPS_27950.
(3) beta-Carotene => beta-Cryptoxanthin. beta-Carotene + 2 Reduced ferredoxin + H+ + Oxygen <=> beta-Cryptoxanthin + 2 Oxidized ferredoxin + H2O (R07558, EC 1.14.15.24). Catalysed by beta-carotene 3-hydroxylase: crtZ (PEPS_24420).
(4) beta-Cryptoxanthin => Zeaxanthin. beta-Cryptoxanthin + 2 Reduced ferredoxin + H+ + Oxygen <=> Zeaxanthin + 2 Oxidized ferredoxin + H2O (R07559, EC 1.14.15.24). Catalysed by beta-carotene 3-hydroxylase: crtZ.

Proline biosynthesis, glutamate => proline (module M00015, complete in this genome):
(1) L-Glutamate <=> L-Glutamyl 5-phosphate. ATP + L-Glutamate <=> ADP + L-Glutamyl 5-phosphate (R00239, EC 2.7.2.11). Catalysed by glutamate 5-kinase: proB (PEPS_29080).
(2) L-Glutamyl 5-phosphate <=> L-Glutamate 5-semialdehyde. L-Glutamate 5-semialdehyde + Orthophosphate + NADP+ <=> L-Glutamyl 5-phosphate + NADPH + H+ (R03313, EC 1.2.1.41). Catalysed by glutamate-5-semialdehyde dehydrogenase: proA (PEPS_29090).
(3) L-Glutamate 5-semialdehyde <=> (S)-1-Pyrroline-5-carboxylate. L-Glutamate 5-semialdehyde <=> (S)-1-Pyrroline-5-carboxylate + H2O (R03314). Non-enzymatic.
(4) (S)-1-Pyrroline-5-carboxylate <=> L-Proline. Reaction R01251 (proC), as in step 3 of module M00972.

Assimilatory nitrate reduction, nitrate => ammonia (module M00531, complete in this genome):
(1) Nitrate <=> Nitrite. Nitrite + Acceptor + H2O <=> Nitrate + Reduced acceptor (R00798, EC 1.7.99.-). Catalysed by assimilatory nitrate reductase catalytic subunit: PEPS_29520; nitrate reductase (cytochrome): PEPS_29030.
(2) Nitrite <=> Ammonia. Ammonia + 2 H2O + 6 Oxidized ferredoxin <=> Nitrite + 6 Reduced ferredoxin + 6 H+ (R00790, EC 1.7.7.1). Catalysed by ferredoxin-nitrite reductase: PEPS_40280. Alternatively: Ammonia + 3 NAD+ + 2 H2O <=> Nitrite + 3 NADH + 3 H+ (R00787, EC 1.7.1.15). Catalysed by nitrite reductase (NADH) large subunit: nirB (PEPS_29480); nitrite reductase (NADH) small subunit: PEPS_29470.

Phosphatidylethanolamine (PE) biosynthesis, PA => PS => PE (module M00093, complete in this genome):
(1) Phosphatidate <=> CDP-diacylglycerol. CTP + Phosphatidate <=> Diphosphate + CDP-diacylglycerol (R01799, EC 2.7.7.41). Catalysed by phosphatidate cytidylyltransferase: PEPS_02070.
(2) CDP-diacylglycerol <=> Phosphatidylserine. CDP-diacylglycerol + L-Serine <=> CMP + Phosphatidylserine (R01800, EC 2.7.8.8). Catalysed by CDP-diacylglycerol---serine O-phosphatidyltransferase: PEPS_24230.
(3) Phosphatidylserine <=> Phosphatidylethanolamine. Phosphatidylserine <=> Phosphatidylethanolamine + CO2 (R02055, EC 4.1.1.65). Catalysed by phosphatidylserine decarboxylase: psd (PEPS_02050).

GDP-Man biosynthesis, Fru-6P => GDP-Man (module M01000, complete in this genome):
(1) D-Fructose 6-phosphate <=> D-Mannose 6-phosphate. D-Mannose 6-phosphate <=> D-Fructose 6-phosphate (R00772, EC 5.3.1.8). Catalysed by mannose-6-phosphate isomerase: PEPS_40860.
(2) D-Mannose 6-phosphate <=> D-Mannose 1-phosphate (R01818, EC 5.4.2.8). Catalysed by phosphomannomutase: PEPS_02020.
(3) D-Mannose 1-phosphate <=> GDP-mannose. GTP + D-Mannose 1-phosphate <=> Diphosphate + GDP-mannose (R00885, EC 2.7.7.13). Catalysed by mannose-1-phosphate guanylyltransferase: PEPS_04910, manC (PEPS_34180).

Cysteine biosynthesis, serine => cysteine (module M00021, complete in this genome):
(1) L-Serine <=> O-Acetyl-L-serine. L-Serine + Acetyl-CoA <=> O-Acetyl-L-serine + CoA (R00586, EC 2.3.1.30). Catalysed by serine O-acetyltransferase: PEPS_01130.
(2) O-Acetyl-L-serine + Hydrogen sulfide <=> L-Cysteine. O-Acetyl-L-serine + Hydrogen sulfide <=> L-Cysteine + Acetate (R00897, EC 2.5.1.47). Catalysed by cysteine synthase: cysK (PEPS_26770).

Phosphate acetyltransferase-acetate kinase pathway, acetyl-CoA => acetate (module M00579, complete in this genome):
(1) Acetyl-CoA <=> Acetyl phosphate. Acetyl-CoA + Orthophosphate <=> CoA + Acetyl phosphate (R00230, EC 2.3.1.8). Catalysed by phosphate acetyltransferase: PEPS_13180.
(2) Acetyl phosphate <=> Acetate. ATP + Acetate <=> ADP + Acetyl phosphate (R00315, EC 2.7.2.1). Catalysed by acetate kinase: ackA_1 (PEPS_13150), ackA_2 (PEPS_13160).

Glycogen degradation, glycogen => glucose-6P (module M00855, complete in this genome):
(1) Starch <=> D-Glucose 1-phosphate. Starch + Orthophosphate <=> Amylose + D-Glucose 1-phosphate (R02111, EC 2.4.1.1). Catalysed by glycogen phosphorylase: PEPS_26250; 4-alpha-glucanotransferase: PEPS_22580; pullulanase: PEPS_24900.
(2) D-Glucose 1-phosphate <=> D-Glucose 6-phosphate (R08639, EC 5.4.2.2). Catalysed by phosphoglucomutase: PEPS_08700.

GDP-L-Fuc biosynthesis, GDP-Man => GDP-L-Fuc (module M01016, complete in this genome):
(1) GDP-mannose <=> GDP-4-dehydro-6-deoxy-D-mannose. GDP-mannose <=> GDP-4-dehydro-6-deoxy-D-mannose + H2O (R00888, EC 4.2.1.47). Catalysed by GDPmannose 4,6-dehydratase: gmd_1 (PEPS_09020), gmd_2 (PEPS_15460).
(2) GDP-4-dehydro-6-deoxy-D-mannose <=> GDP-L-fucose. GDP-L-fucose + NADP+ <=> GDP-4-dehydro-6-deoxy-D-mannose + NADPH + H+ (R05692, EC 1.1.1.271). Catalysed by GDP-L-fucose synthase: fcl (PEPS_09030).

Tetrahydrofolate biosynthesis, GTP => THF (module M00126, partly present):
(1) GTP <=> Formamidopyrimidine nucleoside triphosphate. GTP + H2O <=> Formamidopyrimidine nucleoside triphosphate (R00428, EC 3.5.4.16). Catalysed by GTP cyclohydrolase IA: folE1 (PEPS_07180).
(2) Formamidopyrimidine nucleoside triphosphate <=> 2,5-Diaminopyrimidine nucleoside triphosphate. Formamidopyrimidine nucleoside triphosphate + H2O <=> 2,5-Diaminopyrimidine nucleoside triphosphate + Formate (R05046, EC 3.5.4.16). Catalysed by GTP cyclohydrolase IA: folE1.
(3) 2,5-Diaminopyrimidine nucleoside triphosphate <=> 2,5-Diamino-6-(5'-triphosphoryl-3',4'-trihydroxy-2'-oxopentyl)-amino-4-oxopyrimidine (R05048, EC 3.5.4.16). Catalysed by GTP cyclohydrolase IA: folE1.
(4) 2,5-Diamino-6-(5'-triphosphoryl-3',4'-trihydroxy-2'-oxopentyl)-amino-4-oxopyrimidine <=> 7,8-Dihydroneopterin 3'-triphosphate. 7,8-Dihydroneopterin 3'-triphosphate + H2O <=> 2,5-Diamino-6-(5'-triphosphoryl-3',4'-trihydroxy-2'-oxopentyl)-amino-4-oxopyrimidine (R04639, EC 3.5.4.16). Catalysed by GTP cyclohydrolase IA: folE1.
(5) 7,8-Dihydroneopterin 3'-triphosphate <=> Dihydroneopterin phosphate. Reaction R04638. No gene is listed for this step.
(6) Dihydroneopterin phosphate <=> 7,8-Dihydroneopterin. Reaction R04621. No gene is listed for this step.
(7) 7,8-Dihydroneopterin <=> 6-(Hydroxymethyl)-7,8-dihydropterin. 7,8-Dihydroneopterin <=> Glycolaldehyde + 6-(Hydroxymethyl)-7,8-dihydropterin (R03504, EC 4.1.2.25). Catalysed by 7,8-dihydroneopterin aldolase/epimerase/oxygenase: folB (PEPS_06450).
(8) 6-(Hydroxymethyl)-7,8-dihydropterin <=> 6-Hydroxymethyl-7,8-dihydropterin diphosphate. ATP + 6-(Hydroxymethyl)-7,8-dihydropterin <=> AMP + 6-Hydroxymethyl-7,8-dihydropterin diphosphate (R03503, EC 2.7.6.3). Catalysed by 2-amino-4-hydroxy-6-hydroxymethyldihydropteridine diphosphokinase: folK (PEPS_14920).
(9) From the product of step 7: 6-(Hydroxymethyl)-7,8-dihydropterin <=> Dihydropteroate. 6-(Hydroxymethyl)-7,8-dihydropterin + 4-Aminobenzoate <=> Dihydropteroate + H2O (R03066, EC 2.5.1.15). Catalysed by dihydropteroate synthase: folP (PEPS_24620).
(10) From the product of step 8: 6-Hydroxymethyl-7,8-dihydropterin diphosphate <=> Dihydropteroate. 6-Hydroxymethyl-7,8-dihydropterin diphosphate + 4-Aminobenzoate <=> Diphosphate + Dihydropteroate (R03067, EC 2.5.1.15). Catalysed by dihydropteroate synthase: folP.
(11) Dihydropteroate <=> Dihydrofolate. ATP + Dihydropteroate + L-Glutamate <=> ADP + Orthophosphate + Dihydrofolate (R02237, EC 6.3.2.12, 6.3.2.17). Catalysed by dihydrofolate synthase / folylpolyglutamate synthase: folC (PEPS_14150).
(12) Dihydrofolate <=> Tetrahydrofolate. Tetrahydrofolate + NAD+ <=> Dihydrofolate + NADH + H+ (R00936, EC 1.5.1.3). Catalysed by dihydrofolate reductase: PEPS_10850, PEPS_22510. Alternatively: Tetrahydrofolate + NADP+ <=> Dihydrofolate + NADPH + H+ (R00939, EC 1.5.1.3). Catalysed by dihydrofolate reductase: PEPS_10850, PEPS_22510.

Reductive citrate cycle (Arnon-Buchanan cycle) (module M00173, partly present):
(1) Acetyl-CoA <=> Pyruvate. Reaction R01196 (PEPS_28900), as in the alternative to steps 1-3 of module M00307. Alternatively: Reaction R10866 (PEPS_28900), as in the alternative to steps 1-3 of module M00307.
(2) Pyruvate <=> Phosphoenolpyruvate. Reaction R00199 or R00206. No gene is listed for this step.
(3) Phosphoenolpyruvate <=> Oxaloacetate. Orthophosphate + Oxaloacetate <=> H2O + Phosphoenolpyruvate + CO2 (R00345, EC 4.1.1.31). Catalysed by phosphoenolpyruvate carboxylase: ppc (PEPS_32940).
- Alternative to steps 2-3: Pyruvate <=> Oxaloacetate. ATP + Pyruvate + HCO3- <=> ADP + Orthophosphate + Oxaloacetate (R00344, EC 6.4.1.1). Catalysed by pyruvate carboxylase subunit B: PEPS_21670.
(4) Oxaloacetate <=> (S)-Malate. Reaction R00342 (mdh), as in step 10 of module M00009.
(5) (S)-Malate <=> Fumarate. Reaction R01082 (PEPS_32010), as in step 9 of module M00009.
(6) Fumarate <=> Succinate. Reaction R02164 (PEPS_07900, sdhB, sdhC), as in step 8 of module M00009.
(7) Succinate <=> Succinyl-CoA. Reaction R00405 (sucD, sucC), as in step 7 of module M00009.
(8) Succinyl-CoA <=> 2-Oxoglutarate. Reaction R01197. No gene is listed for this step.
(9) 2-Oxoglutarate <=> Isocitrate. Reaction R00267 (icd, leuB_1), as in step 3 of module M00009.
(10) Isocitrate <=> cis-Aconitate. Reaction R01900 (acnA), as in step 2 of module M00009.
(11) cis-Aconitate <=> Citrate. Reaction R01325 (acnA), as in step 2 of module M00009.
(12) Citrate <=> (3S)-Citryl-CoA. Reaction R01322. No gene is listed for this step.
(13) (3S)-Citryl-CoA <=> Oxaloacetate + Acetyl-CoA. Reaction R00354. No gene is listed for this step.

KDO2-lipid A biosynthesis, Raetz pathway, LpxL-LpxM type (module M00060, partly present):
(1) UDP-N-acetyl-alpha-D-glucosamine <=> UDP-3-O-(3-hydroxytetradecanoyl)-N-acetylglucosamine. (3R)-3-Hydroxytetradecanoyl-[acyl-carrier protein] + UDP-N-acetyl-alpha-D-glucosamine <=> Acyl-carrier protein + UDP-3-O-(3-hydroxytetradecanoyl)-N-acetylglucosamine (R04567, EC 2.3.1.129). Catalysed by UDP-N-acetylglucosamine acyltransferase: lpxA (PEPS_19950).
(2) UDP-3-O-(3-hydroxytetradecanoyl)-N-acetylglucosamine <=> UDP-3-O-(3-hydroxytetradecanoyl)-D-glucosamine. UDP-3-O-(3-hydroxytetradecanoyl)-N-acetylglucosamine + H2O <=> UDP-3-O-(3-hydroxytetradecanoyl)-D-glucosamine + Acetate (R04587, EC 3.5.1.108). Catalysed by UDP-3-O-[3-hydroxymyristoyl] N-acetylglucosamine deacetylase / 3-hydroxyacyl-[acyl-carrier-protein] dehydratase: fabZ.
(3) UDP-3-O-(3-hydroxytetradecanoyl)-D-glucosamine <=> UDP-2,3-bis(3-hydroxytetradecanoyl)glucosamine. UDP-3-O-(3-hydroxytetradecanoyl)-D-glucosamine + (3R)-3-Hydroxytetradecanoyl-[acyl-carrier protein] <=> UDP-2,3-bis(3-hydroxytetradecanoyl)glucosamine + Acyl-carrier protein (R04550, EC 2.3.1.191). Catalysed by UDP-3-O-[3-hydroxymyristoyl] glucosamine N-acyltransferase: lpxD (PEPS_19930).
(4) UDP-2,3-bis(3-hydroxytetradecanoyl)glucosamine <=> Lipid X. UDP-2,3-bis(3-hydroxytetradecanoyl)glucosamine + H2O <=> UMP + Lipid X (R04549, EC 3.6.1.54). Catalysed by UDP-2,3-diacylglucosamine hydrolase: lpxH (PEPS_03540).
(5) UDP-2,3-bis(3-hydroxytetradecanoyl)glucosamine + Lipid X <=> Lipid A disaccharide. UDP-2,3-bis(3-hydroxytetradecanoyl)glucosamine + Lipid X <=> UDP + Lipid A disaccharide (R04606, EC 2.4.1.182). Catalysed by lipid-A-disaccharide synthase: lpxB (PEPS_05870).
(6) Lipid A disaccharide <=> 2,3,2'3'-Tetrakis(3-hydroxytetradecanoyl)-D-glucosaminyl-1,6-beta-D-glucosamine 1,4'-bisphosphate. ATP + Lipid A disaccharide <=> ADP + 2,3,2'3'-Tetrakis(3-hydroxytetradecanoyl)-D-glucosaminyl-1,6-beta-D-glucosamine 1,4'-bisphosphate (R04657, EC 2.7.1.130). Catalysed by tetraacyldisaccharide 4'-kinase: lpxK (PEPS_17630).
(7) 2,3,2'3'-Tetrakis(3-hydroxytetradecanoyl)-D-glucosaminyl-1,6-beta-D-glucosamine 1,4'-bisphosphate <=> 3-Deoxy-D-manno-octulosonyl-lipid IV(A). 2,3,2'3'-Tetrakis(3-hydroxytetradecanoyl)-D-glucosaminyl-1,6-beta-D-glucosamine 1,4'-bisphosphate + CMP-3-deoxy-D-manno-octulosonate <=> 3-Deoxy-D-manno-octulosonyl-lipid IV(A) + CMP (R04658, EC 2.4.99.12). Catalysed by 3-deoxy-D-manno-octulosonic-acid transferase: PEPS_04160.
(8) 3-Deoxy-D-manno-octulosonyl-lipid IV(A) <=> KDO2-lipid IVA. 3-Deoxy-D-manno-octulosonyl-lipid IV(A) + CMP-3-deoxy-D-manno-octulosonate <=> KDO2-lipid IVA + CMP (R05074, EC 2.4.99.13). Catalysed by 3-deoxy-D-manno-octulosonic-acid transferase: PEPS_04160.
(9) KDO2-lipid IVA <=> Lauroyl-KDO2-lipid IV(A). Dodecanoyl-[acyl-carrier protein] + KDO2-lipid IVA <=> Lauroyl-KDO2-lipid IV(A) + Acyl-carrier protein (R05146, EC 2.3.1.241). Catalysed by Kdo2-lipid IVA lauroyltransferase/acyltransferase: PEPS_03320, PEPS_22370, PEPS_32960.
(10) Lauroyl-KDO2-lipid IV(A) <=> KDO2-lipid A. Reaction R05075. No gene is listed for this step.

Lysine biosynthesis, succinyl-DAP pathway, aspartate => lysine (module M00016, partly present):
(1) L-Aspartate <=> 4-Phospho-L-aspartate. Reaction R00480 (PEPS_02150, lysC, thrA), as in step 1 of module M00527.
(2) 4-Phospho-L-aspartate <=> L-Aspartate 4-semialdehyde. Reaction R02291 (asd), as in step 2 of module M00527.
(3) L-Aspartate 4-semialdehyde <=> (2S,4S)-4-Hydroxy-2,3,4,5-tetrahydrodipicolinate. Reaction R10147 (dapA), as in step 3 of module M00527.
(4) (2S,4S)-4-Hydroxy-2,3,4,5-tetrahydrodipicolinate <=> 2,3,4,5-Tetrahydrodipicolinate. Reaction R04198 (dapB), as in step 4 of module M00527. Alternatively: Reaction R04199 (dapB), as in step 4 of module M00527.
(5) 2,3,4,5-Tetrahydrodipicolinate <=> N-Succinyl-2-L-amino-6-oxoheptanedioate. Succinyl-CoA + 2,3,4,5-Tetrahydrodipicolinate + H2O <=> CoA + N-Succinyl-2-L-amino-6-oxoheptanedioate (R04365, EC 2.3.1.117). Catalysed by 2,3,4,5-tetrahydropyridine-2,6-dicarboxylate N-succinyltransferase: dapD (PEPS_10450).
(6) N-Succinyl-2-L-amino-6-oxoheptanedioate <=> N-Succinyl-LL-2,6-diaminoheptanedioate. N-Succinyl-LL-2,6-diaminoheptanedioate + 2-Oxoglutarate <=> N-Succinyl-2-L-amino-6-oxoheptanedioate + L-Glutamate (R04475, EC 2.6.1.17). Catalysed by acetylornithine/N-succinyldiaminopimelate aminotransferase: argD_1 (PEPS_09200), argD_2 (PEPS_38490).
(7) N-Succinyl-LL-2,6-diaminoheptanedioate <=> LL-2,6-Diaminoheptanedioate. Reaction R02734. No gene is listed for this step.
(8) LL-2,6-Diaminoheptanedioate <=> meso-2,6-Diaminoheptanedioate. Reaction R02735 (dapF), as in step 6 of module M00527.
(9) meso-2,6-Diaminoheptanedioate <=> L-Lysine. Reaction R00451 (PEPS_27050), as in step 7 of module M00527.

Heme biosynthesis, plants and bacteria, glutamate => heme (module M00121, partly present):
(1) L-Glutamate <=> L-Glutamyl-tRNA(Glu). tRNA(Glu) + L-Glutamate + ATP <=> L-Glutamyl-tRNA(Glu) + Diphosphate + AMP (R05578, EC 6.1.1.17). Catalysed by glutamyl-tRNA synthetase: gltX (PEPS_01110).
(2) L-Glutamyl-tRNA(Glu) <=> (S)-4-Amino-5-oxopentanoate. L-Glutamyl-tRNA(Glu) + NADPH + H+ <=> (S)-4-Amino-5-oxopentanoate + tRNA(Glu) + NADP+ (R04109, EC 1.2.1.70). Catalysed by glutamyl-tRNA reductase: hemA (PEPS_01560).
(3) (S)-4-Amino-5-oxopentanoate <=> 5-Aminolevulinate. 5-Aminolevulinate <=> (S)-4-Amino-5-oxopentanoate (R02272, EC 5.4.3.8). Catalysed by glutamate-1-semialdehyde 2,1-aminomutase: hemL (PEPS_21900).
(4) 5-Aminolevulinate <=> Porphobilinogen. 2 5-Aminolevulinate <=> Porphobilinogen + 2 H2O (R00036, EC 4.2.1.24). Catalysed by porphobilinogen synthase: hemB (PEPS_04540).
(5) Porphobilinogen <=> Hydroxymethylbilane. 4 Porphobilinogen + H2O <=> Hydroxymethylbilane + 4 Ammonia (R00084, EC 2.5.1.61). Catalysed by hydroxymethylbilane synthase: hemC (PEPS_03760).
(6) Hydroxymethylbilane <=> Uroporphyrinogen III. Hydroxymethylbilane <=> Uroporphyrinogen III + H2O (R03165, EC 4.2.1.75). Catalysed by uroporphyrinogen-III synthase: PEPS_25170.
(7) Uroporphyrinogen III <=> Coproporphyrinogen III. Uroporphyrinogen III <=> Coproporphyrinogen III + 4 CO2 (R03197, EC 4.1.1.37). Catalysed by uroporphyrinogen decarboxylase: hemE (PEPS_04370).
(8) Coproporphyrinogen III <=> Protoporphyrinogen IX. Coproporphyrinogen III + 2 S-Adenosyl-L-methionine <=> Protoporphyrinogen IX + 2 CO2 + 2 L-Methionine + 2 5'-Deoxyadenosine (R06895, EC 1.3.98.3). Catalysed by oxygen-independent coproporphyrinogen III oxidase: hemN (PEPS_17580).
(9) Protoporphyrinogen IX <=> Protoporphyrin. Reaction R03222 or R09489 or R12605. No gene is listed for this step.
(10) Protoporphyrin <=> Heme. Protoporphyrin + Fe2+ <=> Heme + 2 H+ (R00310, EC 4.98.1.1). Catalysed by protoporphyrin/coproporphyrin ferrochelatase: hemH (PEPS_02040).

Riboflavin biosynthesis, plants and bacteria, GTP => riboflavin/FMN/FAD (module M00125, partly present):
(1) GTP <=> 2,5-Diamino-6-(5-phospho-D-ribosylamino)pyrimidin-4(3H)-one. GTP + 4 H2O <=> Formate + 2,5-Diamino-6-(5-phospho-D-ribosylamino)pyrimidin-4(3H)-one + 2 Orthophosphate (R00425, EC 3.5.4.25). Catalysed by 3,4-dihydroxy 2-butanone 4-phosphate synthase / GTP cyclohydrolase II: ribBA (PEPS_11810).
(2) 2,5-Diamino-6-(5-phospho-D-ribosylamino)pyrimidin-4(3H)-one <=> 5-Amino-6-(5'-phosphoribosylamino)uracil. 2,5-Diamino-6-(5-phospho-D-ribosylamino)pyrimidin-4(3H)-one + H2O <=> 5-Amino-6-(5'-phosphoribosylamino)uracil + Ammonia (R03459, EC 3.5.4.26). Catalysed by diaminohydroxyphosphoribosylaminopyrimidine deaminase / 5-amino-6-(5-phosphoribosylamino)uracil reductase: ribD (PEPS_04040).
(3) 5-Amino-6-(5'-phosphoribosylamino)uracil <=> 5-Amino-6-(5'-phospho-D-ribitylamino)uracil. 5-Amino-6-(5'-phospho-D-ribitylamino)uracil + NADP+ <=> 5-Amino-6-(5'-phosphoribosylamino)uracil + NADPH + H+ (R03458, EC 1.1.1.193). Catalysed by diaminohydroxyphosphoribosylaminopyrimidine deaminase / 5-amino-6-(5-phosphoribosylamino)uracil reductase: ribD.
(4) 5-Amino-6-(5'-phospho-D-ribitylamino)uracil <=> 5-Amino-6-(1-D-ribitylamino)uracil. Reaction R07280. No gene is listed for this step.
(5) New starting compound: D-Ribulose 5-phosphate <=> L-3,4-Dihydroxybutan-2-one 4-phosphate. D-Ribulose 5-phosphate <=> L-3,4-Dihydroxybutan-2-one 4-phosphate + Formate (R07281, EC 4.1.99.12). Catalysed by 3,4-dihydroxy 2-butanone 4-phosphate synthase: ribB (PEPS_12560); 3,4-dihydroxy 2-butanone 4-phosphate synthase / GTP cyclohydrolase II: ribBA.
(6) 5-Amino-6-(1-D-ribitylamino)uracil + L-3,4-Dihydroxybutan-2-one 4-phosphate <=> 6,7-Dimethyl-8-(D-ribityl)lumazine. 5-Amino-6-(1-D-ribitylamino)uracil + L-3,4-Dihydroxybutan-2-one 4-phosphate <=> 6,7-Dimethyl-8-(D-ribityl)lumazine + 2 H2O + Orthophosphate (R04457, EC 2.5.1.78). Catalysed by 6,7-dimethyl-8-ribityllumazine synthase: ribH (PEPS_02160).
(7) 6,7-Dimethyl-8-(D-ribityl)lumazine <=> Riboflavin. 2 6,7-Dimethyl-8-(D-ribityl)lumazine <=> Riboflavin + 5-Amino-6-(1-D-ribitylamino)uracil (R00066, EC 2.5.1.9). Catalysed by riboflavin synthase: ribE (PEPS_02300).
(8) Riboflavin <=> FMN. ATP + Riboflavin <=> ADP + FMN (R00549, EC 2.7.1.26). Catalysed by riboflavin kinase / FMN adenylyltransferase: ribF (PEPS_15820).
(9) FMN <=> FAD. ATP + FMN <=> Diphosphate + FAD (R00161, EC 2.7.7.2). Catalysed by riboflavin kinase / FMN adenylyltransferase: ribF.

Pentose phosphate pathway (Pentose phosphate cycle) (module M00004, partly present):
(1) beta-D-Glucose 6-phosphate <=> D-Glucono-1,5-lactone 6-phosphate. Reaction R02736 or R10907. No gene is listed for this step.
(2) D-Glucono-1,5-lactone 6-phosphate <=> 6-Phospho-D-gluconate. D-Glucono-1,5-lactone 6-phosphate + H2O <=> 6-Phospho-D-gluconate (R02035, EC 3.1.1.31). Catalysed by 6-phosphogluconolactonase: PEPS_05360, PEPS_46090.
(3) 6-Phospho-D-gluconate <=> D-Ribulose 5-phosphate. Reaction R01528 or R10221. No gene is listed for this step.
(4) D-Ribulose 5-phosphate <=> D-Xylulose 5-phosphate. Reaction R01529 (PEPS_16530), as in step 4 of module M00007.
(5) From the product of step 3: D-Ribulose 5-phosphate <=> D-Ribose 5-phosphate. Reaction R01056 (rpiB), as in step 5 of module M00007.
(6) D-Ribose 5-phosphate + D-Xylulose 5-phosphate <=> Sedoheptulose 7-phosphate + D-Glyceraldehyde 3-phosphate. Reaction R01641 (PEPS_13110), as in step 3 of module M00007.
(7) Sedoheptulose 7-phosphate + D-Glyceraldehyde 3-phosphate <=> D-Erythrose 4-phosphate + D-Fructose 6-phosphate. Reaction R08575 (tal_1, tal_2), as in step 2 of module M00007.
(8) D-Erythrose 4-phosphate + D-Xylulose 5-phosphate <=> D-Fructose 6-phosphate + D-Glyceraldehyde 3-phosphate. Reaction R01067 (PEPS_13110), as in step 1 of module M00007.
(9) D-Fructose 6-phosphate <=> alpha-D-Glucose 6-phosphate. Reaction R13199 (pgi, PEPS_28400, PEPS_28430), as in step 2 of module M00001.
(10) alpha-D-Glucose 6-phosphate <=> beta-D-Glucose 6-phosphate (R02739, EC 5.3.1.9). Catalysed by glucose-6-phosphate isomerase: pgi; glucose-6-phosphate isomerase, archaeal: PEPS_28400, PEPS_28430.

Menaquinone biosynthesis, chorismate (+ polyprenyl-PP) => menaquinol (module M00116, partly present):
(1) Chorismate <=> Isochorismate (R01717, EC 5.4.4.2). Catalysed by isochorismate synthase: PEPS_16590.
(2) Isochorismate <=> 2-Succinyl-5-enolpyruvyl-6-hydroxy-3-cyclohexene-1-carboxylate. Isochorismate + 2-Oxoglutarate <=> 2-Succinyl-5-enolpyruvyl-6-hydroxy-3-cyclohexene-1-carboxylate + CO2 (R08165, EC 2.2.1.9). Catalysed by 2-succinyl-5-enolpyruvyl-6-hydroxy-3-cyclohexene-1-carboxylate synthase: menD (PEPS_16320).
(3) 2-Succinyl-5-enolpyruvyl-6-hydroxy-3-cyclohexene-1-carboxylate <=> (1R,6R)-6-Hydroxy-2-succinylcyclohexa-2,4-diene-1-carboxylate. Reaction R08166. No gene is listed for this step.
(4) (1R,6R)-6-Hydroxy-2-succinylcyclohexa-2,4-diene-1-carboxylate <=> 2-Succinylbenzoate. 2-Succinylbenzoate + H2O <=> (1R,6R)-6-Hydroxy-2-succinylcyclohexa-2,4-diene-1-carboxylate (R04031, EC 4.2.1.113). Catalysed by o-succinylbenzoate synthase: PEPS_18090.
(5) 2-Succinylbenzoate <=> 2-Succinylbenzoyl-CoA. ATP + 2-Succinylbenzoate + CoA <=> AMP + Diphosphate + 2-Succinylbenzoyl-CoA (R04030, EC 6.2.1.26). Catalysed by o-succinylbenzoate---CoA ligase: PEPS_16330.
(6) 2-Succinylbenzoyl-CoA <=> 1,4-Dihydroxy-2-naphthoyl-CoA. 2-Succinylbenzoyl-CoA <=> 1,4-Dihydroxy-2-naphthoyl-CoA + H2O (R07263, EC 4.1.3.36). Catalysed by naphthoate synthase: menB (PEPS_32080).
(7) 1,4-Dihydroxy-2-naphthoyl-CoA <=> 1,4-Dihydroxy-2-naphthoate. 1,4-Dihydroxy-2-naphthoyl-CoA + H2O <=> 1,4-Dihydroxy-2-naphthoate + CoA (R07262, EC 3.1.2.28). Catalysed by 1,4-dihydroxy-2-naphthoyl-CoA hydrolase: PEPS_16580.
(8) 1,4-Dihydroxy-2-naphthoate + all-trans-Polyprenyl diphosphate <=> Demethylmenaquinol. all-trans-Polyprenyl diphosphate + 1,4-Dihydroxy-2-naphthoate <=> Demethylmenaquinol + Diphosphate + CO2 (R10757, EC 2.5.1.74). Catalysed by 1,4-dihydroxy-2-naphthoate polyprenyltransferase: menA (PEPS_06300).
(9) Demethylmenaquinol <=> Menaquinol. Demethylmenaquinol + S-Adenosyl-L-methionine <=> Menaquinol + S-Adenosyl-L-homocysteine (R09736, EC 2.1.1.163). Catalysed by demethylmenaquinone methyltransferase / 2-methoxy-6-polyprenyl-1,4-benzoquinol methylase: menG (PEPS_06900).

Methionine biosynthesis, aspartate => homoserine => methionine (module M00017, partly present):
(1) L-Aspartate <=> 4-Phospho-L-aspartate. Reaction R00480 (PEPS_02150, lysC, thrA), as in step 1 of module M00527.
(2) 4-Phospho-L-aspartate <=> L-Aspartate 4-semialdehyde. Reaction R02291 (asd), as in step 2 of module M00527.
(3) L-Aspartate 4-semialdehyde <=> L-Homoserine. Reaction R01773 (thrA), as in step 3 of module M00018. Alternatively: Reaction R01775 (thrA), as in step 3 of module M00018.
(4) L-Homoserine <=> O-Succinyl-L-homoserine. Succinyl-CoA + L-Homoserine <=> CoA + O-Succinyl-L-homoserine (R01777, EC 2.3.1.46). Catalysed by homoserine O-acetyltransferase/O-succinyltransferase: metX (PEPS_01960).
(5) O-Succinyl-L-homoserine <=> L-Cystathionine. Reaction R03260. No gene is listed for this step.
(6) From the product of step 3: L-Homoserine <=> O-Phospho-L-homoserine. Reaction R01771 (thrB), as in step 4 of module M00018.
(7) O-Phospho-L-homoserine <=> L-Cystathionine. Reaction R13363. No gene is listed for this step.
(8) L-Cystathionine <=> L-Homocysteine. L-Cystathionine + H2O <=> L-Homocysteine + Ammonia + Pyruvate (R01286, EC 4.4.1.13). Catalysed by cysteine-S-conjugate beta-lyase: PEPS_26840; cysteine-S-conjugate beta-lyase: patB (PEPS_38090).
(9) L-Homocysteine <=> L-Methionine. 5-Methyltetrahydrofolate + L-Homocysteine <=> Tetrahydrofolate + L-Methionine (R00946, EC 2.1.1.13). Catalysed by 5-methyltetrahydrofolate--homocysteine methyltransferase: PEPS_21630.

C5 isoprenoid biosynthesis, non-mevalonate pathway (module M00096, partly present):
(1) D-Glyceraldehyde 3-phosphate + Pyruvate <=> 1-Deoxy-D-xylulose 5-phosphate. Pyruvate + D-Glyceraldehyde 3-phosphate <=> 1-Deoxy-D-xylulose 5-phosphate + CO2 (R05636, EC 2.2.1.7). Catalysed by 1-deoxy-D-xylulose-5-phosphate synthase: dxs (PEPS_16740).
(2) 1-Deoxy-D-xylulose 5-phosphate <=> 2-C-Methyl-D-erythritol 4-phosphate. 2-C-Methyl-D-erythritol 4-phosphate + NADP+ <=> 1-Deoxy-D-xylulose 5-phosphate + NADPH + H+ (R05688, EC 1.1.1.267). Catalysed by 1-deoxy-D-xylulose-5-phosphate reductoisomerase: dxr (PEPS_22400).
(3) 2-C-Methyl-D-erythritol 4-phosphate <=> 4-(Cytidine 5'-diphospho)-2-C-methyl-D-erythritol. 2-C-Methyl-D-erythritol 4-phosphate + CTP <=> 4-(Cytidine 5'-diphospho)-2-C-methyl-D-erythritol + Diphosphate (R05633, EC 2.7.7.60). Catalysed by 2-C-methyl-D-erythritol 4-phosphate cytidylyltransferase: ispD (PEPS_22070).
(4) 4-(Cytidine 5'-diphospho)-2-C-methyl-D-erythritol <=> 2-Phospho-4-(cytidine 5'-diphospho)-2-C-methyl-D-erythritol. 4-(Cytidine 5'-diphospho)-2-C-methyl-D-erythritol + ATP <=> 2-Phospho-4-(cytidine 5'-diphospho)-2-C-methyl-D-erythritol + ADP (R05634, EC 2.7.1.148). Catalysed by 4-diphosphocytidyl-2-C-methyl-D-erythritol kinase: ispE (PEPS_03890).
(5) 2-Phospho-4-(cytidine 5'-diphospho)-2-C-methyl-D-erythritol <=> 2-C-Methyl-D-erythritol 2,4-cyclodiphosphate. 2-Phospho-4-(cytidine 5'-diphospho)-2-C-methyl-D-erythritol <=> 2-C-Methyl-D-erythritol 2,4-cyclodiphosphate + CMP (R05637, EC 4.6.1.12). Catalysed by 2-C-methyl-D-erythritol 2,4-cyclodiphosphate synthase: ispF (PEPS_02720).
(6) 2-C-Methyl-D-erythritol 2,4-cyclodiphosphate <=> 1-Hydroxy-2-methyl-2-butenyl 4-diphosphate. 2-C-Methyl-D-erythritol 2,4-cyclodiphosphate + 2 Reduced ferredoxin <=> 1-Hydroxy-2-methyl-2-butenyl 4-diphosphate + H2O + 2 Oxidized ferredoxin (R08689, EC 1.17.7.1). Catalysed by (E)-4-hydroxy-3-methylbut-2-enyl-diphosphate synthase: ispG (PEPS_20640). Alternatively: 1-Hydroxy-2-methyl-2-butenyl 4-diphosphate + H2O + Oxidized flavodoxin <=> 2-C-Methyl-D-erythritol 2,4-cyclodiphosphate + Reduced flavodoxin (R10859, EC 1.17.7.3). Catalysed by (E)-4-hydroxy-3-methylbut-2-enyl-diphosphate synthase: ispG.
(7) 1-Hydroxy-2-methyl-2-butenyl 4-diphosphate <=> Isopentenyl diphosphate. 1-Hydroxy-2-methyl-2-butenyl 4-diphosphate + 2 Reduced ferredoxin + 2 H+ <=> Isopentenyl diphosphate + 2 Oxidized ferredoxin + H2O (R05884, EC 1.17.7.4). Catalysed by 4-hydroxy-3-methylbut-2-en-1-yl diphosphate reductase: ispH_1 (PEPS_05010), ispH_2 (PEPS_24410).
(8) Isopentenyl diphosphate <=> Dimethylallyl diphosphate. Reaction R01123. No gene is listed for this step.

Siroheme biosynthesis, glutamyl-tRNA => siroheme (module M00846, partly present):
(1) L-Glutamyl-tRNA(Glu) <=> (S)-4-Amino-5-oxopentanoate. Reaction R04109 (hemA), as in step 2 of module M00121.
(2) (S)-4-Amino-5-oxopentanoate <=> 5-Aminolevulinate. Reaction R02272 (hemL), as in step 3 of module M00121.
(3) 5-Aminolevulinate <=> Porphobilinogen. Reaction R00036 (hemB), as in step 4 of module M00121.
(4) Porphobilinogen <=> Hydroxymethylbilane. Reaction R00084 (hemC), as in step 5 of module M00121.
(5) Hydroxymethylbilane <=> Uroporphyrinogen III. Reaction R03165 (PEPS_25170), as in step 6 of module M00121.
(6) Uroporphyrinogen III <=> Precorrin 2. 2 S-Adenosyl-L-methionine + Uroporphyrinogen III <=> 2 S-Adenosyl-L-homocysteine + Precorrin 2 (R03194, EC 2.1.1.107). Catalysed by uroporphyrin-III C-methyltransferase: PEPS_29490, PEPS_40290.
(7) Precorrin 2 <=> Sirohydrochlorin. Precorrin 2 + NAD+ <=> Sirohydrochlorin + NADH + H+ (R03947, EC 1.3.1.76). Catalysed by precorrin-2 dehydrogenase: cysG (PEPS_40300).
(8) Sirohydrochlorin <=> Siroheme. Reaction R02864. No gene is listed for this step.

Formaldehyde assimilation, serine pathway (module M00346, partly present):
(1) Glycine <=> L-Serine. Reaction R00945 (glyA), as in step 1 of module M00140.
(2) L-Serine <=> Hydroxypyruvate. Reaction R00588. No gene is listed for this step.
(3) Hydroxypyruvate <=> D-Glycerate. D-Glycerate + NAD+ <=> Hydroxypyruvate + NADH + H+ (R01388, EC 1.1.1.29). Catalysed by glycerate dehydrogenase: PEPS_32060.
(4) D-Glycerate <=> 2-Phospho-D-glycerate. D-Glycerate + ATP <=> 2-Phospho-D-glycerate + ADP (R08572, EC 2.7.1.165). Catalysed by glycerate 2-kinase: garK (PEPS_13900).
(5) 2-Phospho-D-glycerate <=> Phosphoenolpyruvate. Reaction R00658 (eno_1, eno_2), as in step 9 of module M00001.
(6) Phosphoenolpyruvate <=> Oxaloacetate. Reaction R00345 (ppc), as in step 3 of module M00173.
(7) Oxaloacetate <=> (S)-Malate. Reaction R00342 (mdh), as in step 10 of module M00009.
